Cardiolipin Biosynthesis CL(10:0/a-17:0/20:0/a-21:0) (SMP0179946, PW181638)

Organism: Homo sapiens
Category: Metabolic

Summary
Cardiolipin (CL) is an important component of the inner mitochondrial membrane where it constitutes about 20% of the total lipid composition. It is essential for the optimal function of numerous enzymes that are involved in mitochondrial energy metabolism (Wikipedia). Cardiolipin biosynthesis occurs mainly in the mitochondria, but there also exists an alternative synthesis route for CDP-diacylglycerol that takes place in the endoplasmic reticulum. This second route may supplement this pathway. All membrane-localized enzymes are coloured dark green in the image. First, dihydroxyacetone phosphate (or glycerone phosphate) from glycolysis is used by the cytosolic enzyme glycerol-3-phosphate dehydrogenase [NAD(+)] to synthesize sn-glycerol 3-phosphate. Second, the mitochondrial outer membrane enzyme glycerol-3-phosphate acyltransferase esterifies an acyl-group to the sn-1 position of sn-glycerol 3-phosphate to form 1-acyl-sn-glycerol 3-phosphate (lysophosphatidic acid or LPA). Third, the enzyme 1-acyl-sn-glycerol-3-phosphate acyltransferase converts LPA into phosphatidic acid (PA or 1,2-diacyl-sn-glycerol 3-phosphate) by esterifying an acyl-group to the sn-2 position of the glycerol backbone. PA is then transferred to the inner mitochondrial membrane to continue cardiolipin synthesis. Fourth, magnesium-dependent phosphatidate cytidylyltransferase catalyzes the conversion of PA into CDP-diacylglycerol. Fifth, CDP-diacylglycerol--glycerol-3-phosphate 3-phosphatidyltransferase synthesizes phosphatidylglycerophosphate (PGP). Sixth, phosphatidylglycerophosphatase and protein-tyrosine phosphatase dephosphorylates PGP to form phosphatidylglycerol (PG). Last, cardiolipin synthase catalyzes the synthesis of cardiolipin by transferring a phosphatidyl group from a second CDP-diacylglycerol to PG. It requires a divalent metal cation cofactor.

References
PMID 16678169, PMID 21173190, PMID 22409430, PMID 16460752, PMID 24549054, PMID 7772607, PMID 14702039, PMID 17974005